Cyclic nucleotide metabolism in Saccharomyces cerevisiae S288C
Subsystem of The Consensus Genome-Scale Metabolic Model of Yeast (vttresearch/Comp2GPR), a genome-scale metabolic model of Saccharomyces cerevisiae S288C. It holds 3 reactions and 1 gene.

1. ADP-ribose 2,3-cyclic phosphodiesterase, EC 3.1.4.37
   2',3'-cyclic AMP + H2O => adenosine 2'-phosphate + H+  (cytoplasm)
   Genes: CPD1
   Evidence: PMID 10734185
   MetaNetX MNXR117324
   Note: model.S(601,134) curated (PR #222)

2. cyclic phosphodiesterase, EC 3.1.4.37
   H2O + 2',3'-cyclic UMP => H+ + uridine 2'-phosphate  (cytoplasm)
   Genes: CPD1
   MetaNetX MNXR117327
   Note: added after the Biolog update (PR #149); rhea:37239;2',3'-cyclic UMP_P Source

3. cyclic phosphodiesterase, EC 3.1.4.37
   H2O + 2',3'-cyclic CMP => H+ + cytidine 2'-phosphate  (cytoplasm)
   Genes: CPD1
   MetaNetX MNXR117326
   Note: added after the Biolog update (PR #149); rhea:41956;cytidine 2'-phosphate_P Source